SRR9206076.asm1 (Gibbons-Lab/2021_microbiome_course_data): Exchange and demand reactions
Organism: an organism or community that the file does not name
242 reactions.

Boundary reactions, cytosol, leaves the system: P-Cresol; S-Adenosyl-4-methylthio-2-oxobutanoate; Lipoate (protein bound); Siroheme.
Boundary reactions, extracellular space, both ways: (S)-Propane-1,2-diol; 1,4-alpha-D-glucan; 2',3'-Cyclic AMP; 2',3'-Cyclic CMP; 2',3'-Cyclic GMP; 2',3'-Cyclic UMP; 2,5-diketo-D-gluconate; 2-Aminoethylphosphonate; 2-Dehydro-D-gluconate; N 2 methyl 3 5 dinitrophenyl 4 methyl 3 5 dinitroaniline; 2 methylpropanoic acid; 2-Phosphoglycolate; N N bis 3 5 dinitrotolyl amine; 3 AMP; 3 CMP; 3 methylbutanoic acid; 3 UMP; 4-Amino-5-hydroxymethyl-2-methylpyrimidine; 4-Hydroxy-benzyl alcohol; 4-Hydroxyphenylacetate; Trans 4 Hydroxy L proline; 4 Oxopentanoate; 5'-deoxyribose; 5-Methylthio-D-ribose; L-alanine-D-glutamate-meso-2,6-diaminoheptanedioate-D-alanine; L-alanine-D-glutamate-meso-2,6-diaminoheptanedioate; L-alanine-D-glutamate; L-alanine-L-glutamate; Alpha L Arabinan; L-Cysteate; 3 Hydroxy 10 phenyldecanoic acid; 3 Hydroxy 7 phenylheptanoic acid; 3 Hydroxy 6 phenylhexanoic acid; 3 Hydroxy 9 phenylnonanoic acid; 3 Hydroxy 8 phenyloctanoic acid; 3 Hydroxy 5 phenylpentanoic acic; 4-aminobenzoate-glutamate; L Arabinitol; Acetaldehyde; N-Acetyl-L-glutamate; R Acetoin; Acetamide; Adenine; D-Alanine; L-Alanine; Alginate 5 units of D mannuronate completelly acetylated; D-Allose; N-Acetyl-D-glucosamine(anhydrous)N-Acetylmuramic acid; D Arabinose; L-Arabinose; Alpha-L-Arabinan (3 subunits); L-Arginine; L-Asparagine; Arsenite; L-Aspartate; Biotin; Benzoate; Calcium; L-Carnosine; Cellobiose; Choline; Choline sulfate; Chsterol c; Citrate; Chloride; Carboxymycobactin T (R=8 carbon, final carbon is carboxyl group); CO2; Carbon monoxide; Coenzyme A; Co2+; L-Carnitine; Copper; L-Cysteine; 2,3-dihydroxybenzoate; DAMP; Decanoate (n-C10:0); DCMP; DGMP; DIMP C10H12N4O7P; Deoxyribose; DTMP; DUMP; 1-deoxy-D-xylulose; Enterochelin; Formaldehyde; Fe2+; Iron (Fe3+); Fe(III)dicitrate; 2-3-dihydroxybenzoylserine trimer-Fe-III; Ferrypyoverdine P putida KT2440 specific; Fe-enterobactin; Folate; D-Fructose; L-Fucose; Fumarate; Sn-Glycero-3-phosphocholine; Glycerophosphoglycerol; Glycerophosphoserine; Beta D-Galactose; D-Galactose; D-Galactarate; D-Galactonate; D Galactarate; Galactitol; D-Galacturonate; Glycolaldehyde; D-Glucose; D Gluconate; D-Glucuronate; L-Glutamine; L-Glutamate; Beta-1,3/1,4-glucan (Barley, n=4, Glc beta1->3,4 Glc); Beta-1,3/1,4-glucan (Barley, n=6, Glc beta1->3,4 Glc); Glycine; D-Glyceraldehyde; Glycine betaine; Glycerol 3-phosphate; Glycerol; Glycolate; Reduced glutathione; Guanine; Hydrogen; Hydrogen peroxide; H2O; Hydrogen sulfide; H+; Hydroxylamine; Bicarbonate; 3-[(3aS,4S,5R,7aS)-5-hydroxy-7a-methyl-1-oxo-octahydro-1H-indene-4-carboxylate; L-Histidine; Heptanoate; Hexanoate (n-C6:0); Isobutanol; L-Isoleucine; IMP; Indole; Myo-Inositol; Iron bound extracellular staphyloferrin A; Iron bound extracellular staphyloferrin B; Potassium; D-Lactate; L-Lactate; Lactose; L-Leucine; Lipoate; Laminaribiose; L-Lysine; L-Lyxose; M-Xylene; D-Malate.
Boundary reactions, extracellular space, both ways: L-Malate; Maltose; D-Mannose; Mannotetraose; Methanol; D-Methionine; L-Methionine; L methionine R oxide; L Methionine S oxide; Magnesium; Manganese; Molybdate; Methanesulfonate; Nitrogen; Ammonium; Nitrite; Nitrate; Nitric oxide; O2; Octadecenoate (n-C18:1); Octanoate (n-C8:0); Ornithine; Oxalate; P-methyltoluene; Phenylacetaldehyde; Phenethylamine; L-Phenylalanine; 10 Phenyldecanoic acid; 7 Phenylheptanoic acid; 6 Phenylhexanoic acid; Protoheme; 9 Phenylnonanoic acid; 8 Phenyloctanoic acid; 5 phenylvaleric acid; Phosphate; Pimelate; Diphosphate; L-Proline; L-Prolinylglycine; Pentanoate; Putrescine; Pyoverdine P putida specific; Raffinose; D-Ribose; Riboflavin C17H20N4O6; L-Rhamnose; Sulfur; Salicylate; Salmochelin-S4; Salmochelin-S4-Fe-III; D-Sorbitol; Selenate; D-Serine; L-Serine; Siroheme; Selenite; Sulfite; Sulfate; Spermidine; Staphyloferrin A; Staphyloferrin B; Succinate; Sucrose; D-tartrate; Taurine; Tetrathionate; Thiamin; L-Threonine; Thymine; 2 4 6 Trinitrotoluene; Toluene; Trehalose; L-Tryptophan; L-Tyrosine; UDP-N-acetyl-D-glucosamine; Undecaprenyl diphosphate; Undecaprenyl phosphate; Uracil; Urate; Urea; L-Valine; Xanthine; Xanthosine 5'-phosphate; Xylotriose; D-Xylose; Xylan (4 backbone units, 1 glcur side chain); Xylobiose; Zinc.